Fatty acid biosynthesis in Gardnerella pickettii JCP7659
Subsystem of 1261059.4 (emmamglass/bacterialvaginosis_interactions), a genome-scale metabolic model of Gardnerella pickettii JCP7659. It holds 33 reactions and 6 genes.
The model file names no subsystems; reactions are grouped by the subsystem or pathway that their identifiers have in BiGG, VMH, KEGG or MetaCyc, so a group may be only a fragment of its pathway.
Identifiers like gvg:HMPREF0421_20805 are KEGG genes, often of other species, which seem to stand in for this genome's matching genes.

1. Acyl-Coenzyme A Ligase, EC 6.2.1.3
   Palmitate + ATP + CoA -> Palmitoyl-CoA + PPi + AMP + H+  (cytosol)
   Genes: gvg:HMPREF0421_20805 or gvh:HMPREF9231_0834 or gvh:HMPREF9231_0620

2. ACCOACr, EC 6.4.1.2
   ATP + Acetyl-CoA + H2CO3 -> Malonyl-CoA + ADP + Phosphate + H+  (cytosol)
   Genes: gvg:HMPREF0421_21230

3. FabD, EC 2.3.1.39, 2.3.1.85, 2.3.1.86
   H+ + Malonyl-CoA + ACP <-> CoA + Malonyl-acyl-carrierprotein-  (cytosol)
   Genes: gvh:HMPREF9231_0305

4. 3-oxoacyl-[acyl-carrier-protein] synthase, EC 2.3.1.179, 2.3.1.180, 2.3.1.41
   Myristoyl-ACP + Malonyl-acyl-carrierprotein- <-> CO2 + 3-oxohexadecanoyl-acp + ACP  (cytosol)
   Genes: gvh:HMPREF9231_0305

5. (3R)-3-Hydroxypalmitoyl-[acyl-carrier-protein]:NADP+ oxidoreductase, EC 1.1.1.100, 2.3.1.85, 2.3.1.86
   R-3-hydroxypalmitoyl-acyl-carrierprotein- + NADP + 2 H+ <-> 3-oxohexadecanoyl-acp + NADPH  (cytosol)
   Genes: dwd:DSCW_59060 or gvh:HMPREF9231_0305

6. Acetoacetyl-[Acyl-Carrier Protein] Synthase, EC 2.3.1.179, 2.3.1.180, 2.3.1.41
   Acetyl-ACP + Malonyl-acyl-carrierprotein- <-> CO2 + Acetoacetyl-ACP + ACP  (cytosol)
   Genes: gvh:HMPREF9231_0305

7. (3R)-3-Hydroxybutanoyl-[acyl-carrier protein]:NADP+ oxidoreductase, EC 1.1.1.100, 2.3.1.85, 2.3.1.86
   (R)-3-Hydroxybutanoyl-[acyl-carrier protein] + NADP <-> Acetoacetyl-ACP + NADPH  (cytosol)
   Genes: dwd:DSCW_59060 or gvh:HMPREF9231_0305

8. 3-Oxoacyl-[Acyl-Carrier-Protein] Synthase Homolog, EC 2.3.1.-, 2.3.1.179, 2.3.1.41
   hexadecanoyl-acp + H+ + Malonyl-acyl-carrierprotein- <-> 3-Oxostearoyl-[acp] + CO2 + ACP  (cytosol)
   Genes: gvh:HMPREF9231_0305

9. Beta-Ketoacyl-Acp Synthetase, EC 2.3.1.179, 2.3.1.180, 2.3.1.41
   Dodecanoyl-ACP + Malonyl-acyl-carrierprotein- <-> CO2 + 3-oxotetradecanoyl-acp + ACP  (cytosol)
   Genes: gvh:HMPREF9231_0305

10. 3-Oxo-Meristoyl-[Acyl-Carrier Protein] Reductase, EC 1.1.1.100, 2.3.1.85, 2.3.1.86
   HMA + NADP <-> 3-oxotetradecanoyl-acp + NADPH  (cytosol)
   Genes: dwd:DSCW_59060 or gvh:HMPREF9231_0305

11. 3-oxo-dodecanoyl-[acyl-carrier protein] synthase, EC 2.3.1.179, 2.3.1.180, 2.3.1.41
   Decanoyl-ACP + Malonyl-acyl-carrierprotein- <-> CO2 + 3-oxododecanoyl-acp + ACP  (cytosol)
   Genes: gvh:HMPREF9231_0305

12. 3-Oxo-Dodecanoyl-[Acyl-Carrier Protein] Reductase, EC 1.1.1.100, 2.3.1.85, 2.3.1.86
   D-3-Hydroxydodecanoyl-[acp] + NADP <-> 3-oxododecanoyl-acp + NADPH  (cytosol)
   Genes: dwd:DSCW_59060 or gvh:HMPREF9231_0305

13. 3-oxo-decanoyl-[acyl-carrier protein] synthase, EC 2.3.1.179, 2.3.1.180, 2.3.1.41
   Octanoyl-ACP + Malonyl-acyl-carrierprotein- <-> CO2 + 3-oxodecanoyl-acp + ACP  (cytosol)
   Genes: gvh:HMPREF9231_0305

14. (3R)-3-Hydroxydecanoyl-[acyl-carrier-protein]:NADP+ oxidoreductase, EC 1.1.1.100, 2.3.1.85, 2.3.1.86
   (R)-3-Hydroxydecanoyl-[acyl-carrier protein] + NADP <-> 3-oxodecanoyl-acp + NADPH + H+  (cytosol)
   Genes: dwd:DSCW_59060 or gvh:HMPREF9231_0305

15. 3-oxoacyl-[acyl-carrier-protein] synthase III, beta-ketoacyl-ACP synthase III / 3-ketoacyl-acyl carrier protein synthase III (KAS III), EC 2.3.1.179, 2.3.1.180, 2.3.1.38
   Acetyl-CoA + ACP <-> CoA + Acetyl-ACP  (cytosol)
   Genes: gvh:HMPREF9231_0305

16. 3-oxo-hexanoyl-[acyl-carrier protein] synthase, EC 2.3.1.179, 2.3.1.180, 2.3.1.41
   Butyryl-ACP + Malonyl-acyl-carrierprotein- <-> CO2 + 3-Oxohexanoyl-[acp] + ACP  (cytosol)
   Genes: gvh:HMPREF9231_0305

17. 3-Hydroxyhexanoyl-[Acyl-Carrier Protein] Reductase, EC 1.1.1.100, 2.3.1.85, 2.3.1.86
   D-3-Hydroxyhexanoyl-[acp] + NADP <-> 3-Oxohexanoyl-[acp] + NADPH  (cytosol)
   Genes: dwd:DSCW_59060 or gvh:HMPREF9231_0305

18. 3-oxo-octanoyl-[acyl-carrier protein] synthase, EC 2.3.1.179, 2.3.1.180, 2.3.1.41
   H+ + Hexanoyl-ACP + Malonyl-acyl-carrierprotein- <-> CO2 + 3-oxooctanoyl-acp + ACP  (cytosol)
   Genes: gvh:HMPREF9231_0305

19. (3R)-3-Hydroxyoctanoyl-[acyl-carrier-protein]:NADP+ oxidoreductase, EC 1.1.1.100, 2.3.1.85, 2.3.1.86
   (R)-3-Hydroxyoctanoyl-[acyl-carrier protein] + NADP <-> 3-oxooctanoyl-acp + NADPH + H+  (cytosol)
   Genes: dwd:DSCW_59060 or gvh:HMPREF9231_0305

20. Trans Dodec-2-Enoyl-[Acp] Reductase, EC 1.3.1.9, 2.3.1.86
   Dodecanoyl-ACP + NAD <-> (2E)-Dodecenoyl-[acp] + NADH + 2 H+  (cytosol)
   Genes: gvh:HMPREF9231_0305

21. Fatty-Acid Synthase, EC 2.3.1.85, 2.3.1.86, 4.2.1.58
   D-3-Hydroxydodecanoyl-[acp] <-> H2O + (2E)-Dodecenoyl-[acp]  (cytosol)
   Genes: gvh:HMPREF9231_0305

22. 2enoyl-acp reductase (c10:0), EC 1.3.1.9, 2.3.1.86
   Decanoyl-ACP + NAD <-> (2E)-Decenoyl-[acp] + NADH + 2 H+  (cytosol)
   Genes: gvh:HMPREF9231_0305

23. Fatty-Acid Synthase, EC 2.3.1.85, 2.3.1.86, 4.2.1.58
   (R)-3-Hydroxydecanoyl-[acyl-carrier protein] <-> H2O + H+ + (2E)-Decenoyl-[acp]  (cytosol)
   Genes: gvh:HMPREF9231_0305

24. Fatty-Acid Synthase, EC 2.3.1.85, 2.3.1.86, 4.2.1.58
   (R)-3-Hydroxyoctanoyl-[acyl-carrier protein] <-> (2E)-Octenoyl-[acp] + H2O  (cytosol)
   Genes: gvh:HMPREF9231_0305

25. Trans Oct-2-Enoyl-[Acp] Reductase, EC 1.3.1.9, 2.3.1.86
   Octanoyl-ACP + NAD <-> NADH + H+ + (2E)-Octenoyl-[acp]  (cytosol)
   Genes: gvh:HMPREF9231_0305

26. Fatty-Acid Synthase, EC 2.3.1.85, 2.3.1.86, 4.2.1.59
   HMA <-> (2E)-Tetradecenoyl-[acp] + H2O  (cytosol)
   Genes: gvh:HMPREF9231_0305

27. C-acyltransferase(decarboxylating, oxoacyl- and enoyl-reducing), EC 1.3.1.9, 2.3.1.86
   NAD + Myristoyl-ACP <-> NADH + 2 H+ + (2E)-Tetradecenoyl-[acp]  (cytosol)
   Genes: gvh:HMPREF9231_0305

28. 2enoyl-acp reductase (c16:0), EC 1.3.1.9, 2.3.1.86
   NAD + hexadecanoyl-acp <-> (2E)-Hexadecenoyl-[acp] + NADH + H+  (cytosol)
   Genes: gvh:HMPREF9231_0305

29. Fatty-Acid Synthase, EC 2.3.1.85, 2.3.1.86, 4.2.1.61
   2 H+ + R-3-hydroxypalmitoyl-acyl-carrierprotein- <-> H2O + (2E)-Hexadecenoyl-[acp]  (cytosol)
   Genes: gvh:HMPREF9231_0305

30. Trans Hex-2-Enoyl-[Acp]-Reductase, EC 1.3.1.9, 2.3.1.86
   Hexanoyl-ACP + NAD <-> (2E)-Hexenoyl-[acp] + NADH + H+  (cytosol)
   Genes: gvh:HMPREF9231_0305

31. Fatty-Acid Synthase, EC 2.3.1.85, 2.3.1.86, 4.2.1.58
   D-3-Hydroxyhexanoyl-[acp] <-> H2O + (2E)-Hexenoyl-[acp]  (cytosol)
   Genes: gvh:HMPREF9231_0305

32. 2enoyl-acp reductase (c4:0), EC 1.3.1.9, 2.3.1.86
   Butyryl-ACP + NAD <-> But-2-enoyl-[acyl-carrier protein] + NADH + 2 H+  (cytosol)
   Genes: gvh:HMPREF9231_0305

33. Crotonoyl-[Acyl-Carrier-Protein] Hydratase, EC 4.2.1.58
   (R)-3-Hydroxybutanoyl-[acyl-carrier protein] <-> H2O + But-2-enoyl-[acyl-carrier protein]  (cytosol)
   Genes: gvh:HMPREF9231_0305